One subsystem of AGORA2 Campylobacter coli H8, a genome-scale metabolic model of Campylobacter coli H8, version 2.01: 29 reactions and 36 genes.

reaction | equation | compartment | EC | gene rule | PMID
1-Pyrroline-4-hydroxy-2-carboxylate aminohydrolase (decyclizing) | 1-Pyrroline-4-hydroxy-2-carboxylate + Water + proton ⇌ 2,5-Dioxopentanoate + Ammonium | cytosol | 3.5.4.22 | CCO93_RS02895 | -
5-deoxyadenosine nuclosidase | 5-Deoxyadenosine + Water → 5-deoxyribose + Adenine | cytosol | - | - | -
acetylglutamate kinase | N-acetyl-L-glutamate(2-) + ATP → N-acetyl-L-gamma-glutamyl phosphate(3-) + ADP | cytosol | 2.7.2.8 | (WP_002843537.1 or CCO93_RS01705) or (CCO93_RS01705 or WP_002843537.1) | -
N-acetylornithine carbamoyltransferase | N(2)-acetyl-L-ornithine + Carbamoyl phosphate → N-Acetyl-L-citrulline + hydrogenphosphate | cytosol | 2.1.3.9 | CCO93_RS02765 or WP_002781963.1 | -
acetylornithine transaminase | N(2)-acetyl-L-ornithine + 2-Oxoglutarate ⇌ 2-acetamido-5-oxopentanoate + L-glutamate | cytosol | 2.6.1.11 | WP_002781874.1 or CCO93_RS01710 | -
glutamate 5-kinase | ATP + L-glutamate → ADP + L-Glutamate 5-phosphate | cytosol | 2.7.2.11 | proB or CCO93_RS07590 | -
Glutamate-5-semialdehyde dehydrogenase, reversible | L-Glutamate 5-phosphate + proton + Nicotinamide adenine dinucleotide phosphate - reduced ⇌ L-Glutamate 5-semialdehyde + Nicotinamide adenine dinucleotide phosphate + hydrogenphosphate | cytosol | 1.2.1.41 | CCO93_RS07160 | -
Adenosylmethionine Decarboxylase | S-Adenosyl-L-methionine + proton → S-Adenosylmethioninamine + Carbon dioxide | cytosol | 4.1.1.50 | - | -
allophanate hydrolase | Allophanate + Water + 3 proton → 2 Carbon dioxide + 2 Ammonium | cytosol | 3.5.1.54 | (WP_002779515.1 or WP_002843293.1) or (CCO93_RS03690 and CCO93_RS03695) | -
amidase | 4-Guanidinobutanamide + Water → 4-Guanidinobutanoate + Ammonium | cytosol | 3.5.1.4 | CCO93_RS02015 or CCO93_RS06405 | -
L-Arginine:glycine amidinotransferase | 4-Aminobutanoate + L-arginine ⇌ 4-Guanidinobutanoate + Ornithine | cytosol | - | CCO93_RS05575 or FOC43_RS06105 | -
amidase | Water + 2-Phenylacetamide → Ammonium + phenylacetate | cytosol | 3.5.1.4 | CCO93_RS02015 or CCO93_RS06405 | -
amidase | Acetamide + Water → Acetate + Ammonium | cytosol | 3.5.1.4 | CCO93_RS02015 or CCO93_RS06405 | -
amidase | Acrylamide + Water → acrylate + Ammonium | cytosol | 3.5.1.4 | CCO93_RS06405 or CCO93_RS02015 | -
arginine decarboxylase | L-arginine + proton → agmatinium(2+) + Carbon dioxide | cytosol | 4.1.1.19 | speA or CCO93_RS01875 | -
Agmantine deiminase | agmatinium(2+) + Water → N-Carbamoylputrescine + Ammonium | cytosol | 3.5.3.12 | CCO93_RS06415 | -
Creatinine iminohydrolase | creatinine + Water + proton ⇌ N-Methylhydantoin + Ammonium | cytosol | - | CCO93_RS08965 or CCO93_RS03405 or ribA | -
L-Erythro-4-Hydroxyglutamate:2-Oxoglutarate Aminotransferase | 2-Oxoglutarate + erythro-4-hydroxy-L-glutamate(1-) → 4-hydroxy-2-oxoglutarate(2-) + L-glutamate | cytosol | 2.6.1.1 | FOC43_RS03865 or CCO93_RS01795 or WP_002778622.1 or CCO93_RS05950 | -
gamma-glutamyl-gamma aminobutyric acid dehydrogenase | gamma-glutamyl-gamma-butyraldehyde + Water + Nicotinamide adenine dinucleotide phosphate ⇌ gamma-glutamyl-gamma aminobutyric acid + 2 proton + Nicotinamide adenine dinucleotide phosphate - reduced | cytosol | 1.2.1.- | WP_002804984.1 or CCO93_RS07820 | -
Gamma-glutamyl-gamma aminobutyric acid dehydrogenase, NAD | gamma-glutamyl-gamma-butyraldehyde + Water + Nicotinamide adenine dinucleotide ⇌ gamma-glutamyl-gamma aminobutyric acid + 2 proton + Nicotinamide adenine dinucleotide - reduced | cytosol | 1.2.1.- | WP_002804984.1 or CCO93_RS07820 | -
Glutathionylspermidine synthetase | ATP + Reduced glutathione + Spermidine → ADP + Glutathionylspermidine + proton + hydrogenphosphate | cytosol | 6.3.1.8 | WP_002843100.1 | -
S-Adenosyl-L-methionine:[myelin-basic-protein]-arginine N-omega methyltransferase | S-Adenosyl-L-methionine + [Myeline basic protein] L-arginine ⇌ S-Adenosyl-L-homocysteine + proton + [Myeline basic protein] N(omega)-methyl-L-arginine | cytosol | - | WP_002842733.1 | -
methylthioadenosine nucleosidase | 5-Methylthioadenosine + Water → 5-Methylthio-D-ribose + Adenine | cytosol | 3.2.2.16 | - | -
L-ProlineNADP+ 5-oxidoreductase | Nicotinamide adenine dinucleotide phosphate + L-proline ⇌ 1-Pyrroline-5-carboxylate + 2 proton + Nicotinamide adenine dinucleotide phosphate - reduced | cytosol | 1.5.1.2 | CCO93_RS08090 or WP_002839216.1 | -
L-ProlineNAD+ 5-Oxidoreductase | Nicotinamide adenine dinucleotide + L-proline → 1-Pyrroline-5-carboxylate + 2 proton + Nicotinamide adenine dinucleotide - reduced | cytosol | 1.5.1.2, 1.5.99.8 | CCO93_RS08090 or WP_002839216.1 | -
Proline Dehydrogenase | Flavin adenine dinucleotide oxidized + L-proline → 1-Pyrroline-5-carboxylate + Flavin adenine dinucleotide reduced + proton | cytosol | 1.5.-.-, 1.5.99.8 | CCO93_RS03870 | -
Proline dehydrogenase (trans-4-Hydroxy-L-proline) | trans-4-hydroxy-L-proline + Flavin adenine dinucleotide oxidized ⇌ L-1-Pyrroline-3-hydroxy-5-carboxylate + Flavin adenine dinucleotide reduced + proton | cytosol | 1.5.99.8 | CCO93_RS03870 | -
Spermidine:putrescine 4-aminobutyltransferase | Putrescine + Spermidine ⇌ trimethylenediaminium + Homospermidine | cytosol | - | WP_002779956.1 | -
urease | Water + 2 proton + Urea → Carbon dioxide + 2 Ammonium | cytosol | 3.5.1.5 | CCO93_RS06405 | -

Genes: CCO93_RS02895, WP_002843537.1, CCO93_RS01705, CCO93_RS02765, WP_002781963.1, WP_002781874.1, CCO93_RS01710, CCO93_RS06415, WP_002779515.1, WP_002843293.1, CCO93_RS03690, CCO93_RS03695, CCO93_RS02015, CCO93_RS06405, CCO93_RS05575, FOC43_RS06105, speA, CCO93_RS01875, CCO93_RS08965, CCO93_RS03405, ribA, FOC43_RS03865, CCO93_RS01795, WP_002778622.1, CCO93_RS05950, CCO93_RS07160, WP_002804984.1, CCO93_RS07820, proB, CCO93_RS07590, WP_002843100.1, WP_002842733.1, CCO93_RS08090, WP_002839216.1, CCO93_RS03870, WP_002779956.1

Subsystem: Arginine and proline metabolism